77635.0 (lanl/friendlyNets): Phenylalanine metabolism
Organism: Bifidobacterium subtile
3 reactions and 9 genes.
The model file names no subsystems; reactions are grouped by the subsystem or pathway that their identifiers have in BiGG, VMH, KEGG or MetaCyc, so a group may be only a fragment of its pathway.

1. acetaldehyde:NAD+ oxidoreductase (CoA-acetylating) (rxn00171_c0), EC 1.2.1.10
   Acetaldehyde + NAD + CoA ⇌ NADH + Acetyl-CoA + H+  (cytosol)
   Genes: QOL36648.1 or QOL37184.1 or QOL36648.1

2. (S)-3-hydroxyacyl-CoA:NAD+ oxidoreductase (rxn04750_c0), EC 1.1.1.157, 1.1.1.35
   (3S)-3-Hydroxyadipyl-CoA + NAD + 4 H+ ⇌ 3-Oxoadipyl-CoA + NADH  (cytosol)
   Genes: QOL37467.1

3. L-Phenylalanine:2-oxoglutarate aminotransferase (rxn00493_c0), EC 2.6.1.1, 2.6.1.5, 2.6.1.57
   2-Oxoglutarate + L-Phenylalanine ⇌ L-Glutamate + Phenylpyruvate  (cytosol)
   Genes: QOL36231.1 or QOL36372.1 or QOL36003.1 or QOL37678.1 or (QOL36632.1 and QOL36972.1)

Genes: QOL36648.1, QOL37184.1, QOL37467.1, QOL36231.1, QOL36372.1, QOL36003.1, QOL37678.1, QOL36632.1, QOL36972.1